Pathway: Metabolic pathways - Spirosoma foliorum (part 2 of 8)
KEGG pathway sfol01100
Organism: Spirosoma foliorum (Prokaryotes > Bacteria > Bacteroidota > Spirosoma)
Genes are placed on KEGG's reference pathway by orthology. The organism may not use every step.

De novo purine biosynthesis, PRPP + glutamine => IMP (module M00048, complete in this genome)
(4) 5'-Phosphoribosyl-N-formylglycinamide <=> 2-(Formamido)-N1-(5'-phosphoribosyl)acetamidine. ATP + 5'-Phosphoribosyl-N-formylglycinamide + L-Glutamine + H2O <=> ADP + Orthophosphate + 2-(Formamido)-N1-(5'-phosphoribosyl)acetamidine + L-Glutamate (R04463, EC 6.3.5.3). Catalysed by phosphoribosylformylglycinamidine synthase subunit PurS: purS (H3H32_19700); phosphoribosylformylglycinamidine synthase subunit PurQ / glutaminase: purQ (H3H32_01055); phosphoribosylformylglycinamidine synthase subunit PurL: purL (H3H32_11665).
(5) 2-(Formamido)-N1-(5'-phosphoribosyl)acetamidine <=> Aminoimidazole ribotide. ATP + 2-(Formamido)-N1-(5'-phosphoribosyl)acetamidine <=> ADP + Orthophosphate + Aminoimidazole ribotide (R04208, EC 6.3.3.1). Catalysed by phosphoribosylformylglycinamidine cyclo-ligase: H3H32_33990.
(6) Aminoimidazole ribotide <=> 5-Carboxyamino-1-(5-phospho-D-ribosyl)imidazole. ATP + Aminoimidazole ribotide + HCO3- <=> ADP + Orthophosphate + 5-Carboxyamino-1-(5-phospho-D-ribosyl)imidazole (R07404, EC 6.3.4.18). Catalysed by 5-(carboxyamino)imidazole ribonucleotide synthase: H3H32_18945.
(7) 5-Carboxyamino-1-(5-phospho-D-ribosyl)imidazole <=> 1-(5-Phospho-D-ribosyl)-5-amino-4-imidazolecarboxylate (R07405, EC 5.4.99.18). Catalysed by 5-(carboxyamino)imidazole ribonucleotide mutase: purE (H3H32_33970).
(8) 1-(5-Phospho-D-ribosyl)-5-amino-4-imidazolecarboxylate <=> 1-(5'-Phosphoribosyl)-5-amino-4-(N-succinocarboxamide)-imidazole. ATP + 1-(5-Phospho-D-ribosyl)-5-amino-4-imidazolecarboxylate + L-Aspartate <=> ADP + Orthophosphate + 1-(5'-Phosphoribosyl)-5-amino-4-(N-succinocarboxamide)-imidazole (R04591, EC 6.3.2.6). Catalysed by phosphoribosylaminoimidazole-succinocarboxamide synthase: H3H32_15700.
(9) 1-(5'-Phosphoribosyl)-5-amino-4-(N-succinocarboxamide)-imidazole <=> 1-(5'-Phosphoribosyl)-5-amino-4-imidazolecarboxamide. 1-(5'-Phosphoribosyl)-5-amino-4-(N-succinocarboxamide)-imidazole <=> Fumarate + 1-(5'-Phosphoribosyl)-5-amino-4-imidazolecarboxamide (R04559, EC 4.3.2.2). Catalysed by adenylosuccinate lyase: purB (H3H32_33655).
(10) 1-(5'-Phosphoribosyl)-5-amino-4-imidazolecarboxamide <=> 1-(5'-Phosphoribosyl)-5-formamido-4-imidazolecarboxamide. 10-Formyltetrahydrofolate + 1-(5'-Phosphoribosyl)-5-amino-4-imidazolecarboxamide <=> Tetrahydrofolate + 1-(5'-Phosphoribosyl)-5-formamido-4-imidazolecarboxamide (R04560, EC 2.1.2.3). Catalysed by phosphoribosylaminoimidazolecarboxamide formyltransferase / IMP cyclohydrolase: purH (H3H32_31030).
(11) 1-(5'-Phosphoribosyl)-5-formamido-4-imidazolecarboxamide <=> IMP. IMP + H2O <=> 1-(5'-Phosphoribosyl)-5-formamido-4-imidazolecarboxamide (R01127, EC 3.5.4.10). Catalysed by phosphoribosylaminoimidazolecarboxamide formyltransferase / IMP cyclohydrolase: purH.

Heme biosynthesis, plants and bacteria, glutamate => heme (module M00121, complete in this genome)
(1) L-Glutamate <=> L-Glutamyl-tRNA(Glu). tRNA(Glu) + L-Glutamate + ATP <=> L-Glutamyl-tRNA(Glu) + Diphosphate + AMP (R05578, EC 6.1.1.17). Catalysed by glutamyl-tRNA synthetase: H3H32_28255.
(2) L-Glutamyl-tRNA(Glu) <=> (S)-4-Amino-5-oxopentanoate. L-Glutamyl-tRNA(Glu) + NADPH + H+ <=> (S)-4-Amino-5-oxopentanoate + tRNA(Glu) + NADP+ (R04109, EC 1.2.1.70). Catalysed by glutamyl-tRNA reductase: H3H32_21085.
(3) (S)-4-Amino-5-oxopentanoate <=> 5-Aminolevulinate. 5-Aminolevulinate <=> (S)-4-Amino-5-oxopentanoate (R02272, EC 5.4.3.8). Catalysed by glutamate-1-semialdehyde 2,1-aminomutase: hemL (H3H32_12270).
(4) 5-Aminolevulinate <=> Porphobilinogen. 2 5-Aminolevulinate <=> Porphobilinogen + 2 H2O (R00036, EC 4.2.1.24). Catalysed by porphobilinogen synthase: hemB (H3H32_31715).
(5) Porphobilinogen <=> Hydroxymethylbilane. 4 Porphobilinogen + H2O <=> Hydroxymethylbilane + 4 Ammonia (R00084, EC 2.5.1.61). Catalysed by hydroxymethylbilane synthase: hemC (H3H32_28885).
(6) Hydroxymethylbilane <=> Uroporphyrinogen III. Hydroxymethylbilane <=> Uroporphyrinogen III + H2O (R03165, EC 4.2.1.75). Catalysed by uroporphyrinogen-III synthase: H3H32_20780.
(7) Uroporphyrinogen III <=> Coproporphyrinogen III. Uroporphyrinogen III <=> Coproporphyrinogen III + 4 CO2 (R03197, EC 4.1.1.37). Catalysed by uroporphyrinogen decarboxylase: hemE (H3H32_35020).
(8) Coproporphyrinogen III <=> Protoporphyrinogen IX. Coproporphyrinogen III + Oxygen <=> Protoporphyrinogen IX + 2 CO2 + 2 H2O (R03220, EC 1.3.3.3). Catalysed by coproporphyrinogen III oxidase: hemF (H3H32_12595). Alternatively: Coproporphyrinogen III + 2 S-Adenosyl-L-methionine <=> Protoporphyrinogen IX + 2 CO2 + 2 L-Methionine + 2 5'-Deoxyadenosine (R06895, EC 1.3.98.3). Catalysed by oxygen-independent coproporphyrinogen III oxidase: hemN (H3H32_23385).
(9) Protoporphyrinogen IX <=> Protoporphyrin. Protoporphyrinogen IX + 3 Acceptor <=> Protoporphyrin + 3 Reduced acceptor (R12605, EC 1.3.99.-). Catalysed by protoporphyrinogen IX oxidase: H3H32_26010.
(10) Protoporphyrin <=> Heme. Protoporphyrin + Fe2+ <=> Heme + 2 H+ (R00310, EC 4.98.1.1). Catalysed by protoporphyrin/coproporphyrin ferrochelatase: hemH (H3H32_03945).

Histidine biosynthesis, PRPP => histidine (module M00026, complete in this genome)
(1) 5-Phospho-alpha-D-ribose 1-diphosphate <=> 1-(5-Phospho-D-ribosyl)-ATP. 1-(5-Phospho-D-ribosyl)-ATP + Diphosphate <=> ATP + 5-Phospho-alpha-D-ribose 1-diphosphate (R01071, EC 2.4.2.17). Catalysed by ATP phosphoribosyltransferase: H3H32_13035.
(2) 1-(5-Phospho-D-ribosyl)-ATP <=> Phosphoribosyl-AMP. 1-(5-Phospho-D-ribosyl)-ATP + H2O <=> Phosphoribosyl-AMP + Diphosphate (R04035, EC 3.6.1.31). Catalysed by phosphoribosyl-AMP cyclohydrolase / phosphoribosyl-ATP pyrophosphohydrolase: H3H32_29945.
(3) Phosphoribosyl-AMP <=> 5-(5-Phospho-D-ribosylaminoformimino)-1-(5-phosphoribosyl)-imidazole-4-carboxamide. Phosphoribosyl-AMP + H2O <=> 5-(5-Phospho-D-ribosylaminoformimino)-1-(5-phosphoribosyl)-imidazole-4-carboxamide (R04037, EC 3.5.4.19). Catalysed by phosphoribosyl-AMP cyclohydrolase / phosphoribosyl-ATP pyrophosphohydrolase: H3H32_29945.
(4) 5-(5-Phospho-D-ribosylaminoformimino)-1-(5-phosphoribosyl)-imidazole-4-carboxamide <=> N-(5'-Phospho-D-1'-ribulosylformimino)-5-amino-1-(5''-phospho-D-ribosyl)-4-imidazolecarboxamide (R04640, EC 5.3.1.16). Catalysed by phosphoribosylformimino-5-aminoimidazole carboxamide ribotide isomerase: hisA (H3H32_30265).
(5) N-(5'-Phospho-D-1'-ribulosylformimino)-5-amino-1-(5''-phospho-D-ribosyl)-4-imidazolecarboxamide <=> D-erythro-1-(Imidazol-4-yl)glycerol 3-phosphate. N-(5'-Phospho-D-1'-ribulosylformimino)-5-amino-1-(5''-phospho-D-ribosyl)-4-imidazolecarboxamide + L-Glutamine <=> D-erythro-1-(Imidazol-4-yl)glycerol 3-phosphate + 1-(5'-Phosphoribosyl)-5-amino-4-imidazolecarboxamide + L-Glutamate (R04558, EC 4.3.2.10). Catalysed by imidazole glycerol-phosphate synthase subunit HisF: hisF (H3H32_30275); imidazole glycerol-phosphate synthase subunit HisH: hisH (H3H32_30260).
(6) D-erythro-1-(Imidazol-4-yl)glycerol 3-phosphate <=> 3-(Imidazol-4-yl)-2-oxopropyl phosphate. D-erythro-1-(Imidazol-4-yl)glycerol 3-phosphate <=> 3-(Imidazol-4-yl)-2-oxopropyl phosphate + H2O (R03457, EC 4.2.1.19). Catalysed by imidazoleglycerol-phosphate dehydratase / histidinol-phosphatase: hisB (H3H32_23415).
(7) 3-(Imidazol-4-yl)-2-oxopropyl phosphate <=> L-Histidinol phosphate. L-Histidinol phosphate + 2-Oxoglutarate <=> 3-(Imidazol-4-yl)-2-oxopropyl phosphate + L-Glutamate (R03243, EC 2.6.1.9). Catalysed by histidinol-phosphate aminotransferase: hisC (H3H32_12990), H3H32_23010, H3H32_27985.
(8) L-Histidinol phosphate <=> L-Histidinol. L-Histidinol phosphate + H2O <=> L-Histidinol + Orthophosphate (R03013, EC 3.1.3.15). Catalysed by imidazoleglycerol-phosphate dehydratase / histidinol-phosphatase: hisB.
(9) L-Histidinol <=> L-Histidinal. L-Histidinol + NAD+ <=> L-Histidinal + NADH + H+ (R03012, EC 1.1.1.23). Catalysed by histidinol dehydrogenase: hisD (H3H32_13030).
(10) L-Histidinal <=> L-Histidine. L-Histidinal + H2O + NAD+ <=> L-Histidine + NADH + H+ (R01163, EC 1.1.1.23). Catalysed by histidinol dehydrogenase: hisD.

Glycolysis (Embden-Meyerhof pathway), glucose => pyruvate (module M00001, complete in this genome)
(1) alpha-D-Glucose <=> alpha-D-Glucose 6-phosphate. ATP + alpha-D-Glucose <=> ADP + alpha-D-Glucose 6-phosphate (R01786, EC 2.7.1.2). Catalysed by glucokinase: H3H32_02900, H3H32_04750, H3H32_14185, H3H32_29585.
(2) alpha-D-Glucose 6-phosphate <=> D-Fructose 6-phosphate. Reaction R13199 (pgi), as in step 9 of module M00004.
(3) D-Fructose 6-phosphate <=> D-Fructose 1,6-bisphosphate. ATP + D-Fructose 6-phosphate <=> ADP + D-Fructose 1,6-bisphosphate (R00756, EC 2.7.1.11). Catalysed by 6-phosphofructokinase 1: pfkA (H3H32_22265).
(4) D-Fructose 1,6-bisphosphate <=> Glycerone phosphate + D-Glyceraldehyde 3-phosphate (R01068, EC 4.1.2.13). Catalysed by fructose-bisphosphate aldolase, class II: fbaA (H3H32_24705).
(5) Glycerone phosphate <=> D-Glyceraldehyde 3-phosphate. D-Glyceraldehyde 3-phosphate <=> Glycerone phosphate (R01015, EC 5.3.1.1). Catalysed by triosephosphate isomerase (TIM): H3H32_30560.
(6) D-Glyceraldehyde 3-phosphate <=> 3-Phospho-D-glyceroyl phosphate. D-Glyceraldehyde 3-phosphate + Orthophosphate + NAD+ <=> 3-Phospho-D-glyceroyl phosphate + NADH + H+ (R01061, EC 1.2.1.12). Catalysed by glyceraldehyde 3-phosphate dehydrogenase (phosphorylating): gap (H3H32_12130), H3H32_23855.
(7) 3-Phospho-D-glyceroyl phosphate <=> 3-Phospho-D-glycerate. ATP + 3-Phospho-D-glycerate <=> ADP + 3-Phospho-D-glyceroyl phosphate (R01512, EC 2.7.2.3). Catalysed by phosphoglycerate kinase: H3H32_02435.
(8) 3-Phospho-D-glycerate <=> 2-Phospho-D-glycerate. 2-Phospho-D-glycerate <=> 3-Phospho-D-glycerate (R01518, EC 5.4.2.11, 5.4.2.12). Catalysed by 2,3-bisphosphoglycerate-dependent phosphoglycerate mutase: H3H32_03130; 2,3-bisphosphoglycerate-independent phosphoglycerate mutase: H3H32_28975.
(9) 2-Phospho-D-glycerate <=> Phosphoenolpyruvate. 2-Phospho-D-glycerate <=> Phosphoenolpyruvate + H2O (R00658, EC 4.2.1.11). Catalysed by enolase 1/2/3: eno (H3H32_28990).
(10) Phosphoenolpyruvate <=> Pyruvate. ATP + Pyruvate <=> ADP + Phosphoenolpyruvate (R00200, EC 2.7.1.40). Catalysed by pyruvate kinase: pyk (H3H32_26230).

Lysine biosynthesis, DAP aminotransferase pathway, aspartate => lysine (module M00527, complete in this genome)
(1) L-Aspartate <=> 4-Phospho-L-aspartate. ATP + L-Aspartate <=> ADP + 4-Phospho-L-aspartate (R00480, EC 2.7.2.4). Catalysed by aspartate kinase: H3H32_30440, H3H32_31275; bifunctional aspartokinase / homoserine dehydrogenase 1: thrA (H3H32_25080).
(2) 4-Phospho-L-aspartate <=> L-Aspartate 4-semialdehyde. L-Aspartate 4-semialdehyde + Orthophosphate + NADP+ <=> 4-Phospho-L-aspartate + NADPH + H+ (R02291, EC 1.2.1.11). Catalysed by aspartate-semialdehyde dehydrogenase: H3H32_31825.
(3) L-Aspartate 4-semialdehyde <=> (2S,4S)-4-Hydroxy-2,3,4,5-tetrahydrodipicolinate. L-Aspartate 4-semialdehyde + Pyruvate <=> (2S,4S)-4-Hydroxy-2,3,4,5-tetrahydrodipicolinate + H2O (R10147, EC 4.3.3.7). Catalysed by 4-hydroxy-tetrahydrodipicolinate synthase: H3H32_06170, H3H32_14045.
(4) (2S,4S)-4-Hydroxy-2,3,4,5-tetrahydrodipicolinate <=> 2,3,4,5-Tetrahydrodipicolinate. 2,3,4,5-Tetrahydrodipicolinate + NAD+ + H2O <=> (2S,4S)-4-Hydroxy-2,3,4,5-tetrahydrodipicolinate + NADH + H+ (R04198, EC 1.17.1.8). Catalysed by 4-hydroxy-tetrahydrodipicolinate reductase: dapB (H3H32_24775). Alternatively: 2,3,4,5-Tetrahydrodipicolinate + NADP+ + H2O <=> (2S,4S)-4-Hydroxy-2,3,4,5-tetrahydrodipicolinate + NADPH + H+ (R04199, EC 1.17.1.8). Catalysed by 4-hydroxy-tetrahydrodipicolinate reductase: dapB.
(5) 2,3,4,5-Tetrahydrodipicolinate <=> LL-2,6-Diaminoheptanedioate. LL-2,6-Diaminoheptanedioate + 2-Oxoglutarate <=> 2,3,4,5-Tetrahydrodipicolinate + L-Glutamate + H2O (R07613, EC 2.6.1.83). Catalysed by LL-diaminopimelate aminotransferase: H3H32_25820.
(6) LL-2,6-Diaminoheptanedioate <=> meso-2,6-Diaminoheptanedioate (R02735, EC 5.1.1.7). Catalysed by diaminopimelate epimerase: H3H32_15090.
(7) meso-2,6-Diaminoheptanedioate <=> L-Lysine. meso-2,6-Diaminoheptanedioate <=> L-Lysine + CO2 (R00451, EC 4.1.1.20). Catalysed by diaminopimelate decarboxylase: lysA (H3H32_24885).

Deoxyribonucleotide biosynthesis, ADP/GDP/CDP/UDP => dATP/dGTP/dCTP/dUTP (module M00053, complete in this genome)
(1) ADP <=> dADP. dADP + Thioredoxin disulfide + H2O <=> Thioredoxin + ADP (R02017, EC 1.17.4.1). Catalysed by ribonucleoside-diphosphate reductase alpha chain: H3H32_22090; ribonucleoside-diphosphate reductase beta chain: H3H32_29035.
(2) dADP <=> dATP. ATP + dADP <=> ADP + dATP (R01137, EC 2.7.4.6). Catalysed by nucleoside-diphosphate kinase: H3H32_27460.
(3) New starting compound: GDP <=> dGDP. dGDP + Thioredoxin disulfide + H2O <=> GDP + Thioredoxin (R02019, EC 1.17.4.1). Catalysed by ribonucleoside-diphosphate reductase alpha chain: H3H32_22090; ribonucleoside-diphosphate reductase beta chain: H3H32_29035.
(4) dGDP <=> dGTP. ATP + dGDP <=> ADP + dGTP (R01857, EC 2.7.4.6). Catalysed by nucleoside-diphosphate kinase: H3H32_27460.
(5) New starting compound: CDP <=> dCDP. dCDP + Thioredoxin disulfide + H2O <=> Thioredoxin + CDP (R02024, EC 1.17.4.1). Catalysed by ribonucleoside-diphosphate reductase alpha chain: H3H32_22090; ribonucleoside-diphosphate reductase beta chain: H3H32_29035.
(6) dCDP <=> dCTP. ATP + dCDP <=> ADP + dCTP (R02326, EC 2.7.4.6). Catalysed by nucleoside-diphosphate kinase: H3H32_27460.
(7) New starting compound: UDP <=> dUDP. dUDP + Thioredoxin disulfide + H2O <=> Thioredoxin + UDP (R02018, EC 1.17.4.1). Catalysed by ribonucleoside-diphosphate reductase alpha chain: H3H32_22090; ribonucleoside-diphosphate reductase beta chain: H3H32_29035.
(8) dUDP <=> dUTP. ATP + dUDP <=> ADP + dUTP (R02331, EC 2.7.4.6). Catalysed by nucleoside-diphosphate kinase: H3H32_27460.

Tryptophan biosynthesis, chorismate => tryptophan (module M00023, complete in this genome)
(1) Chorismate <=> Anthranilate. Chorismate + Ammonia <=> Anthranilate + Pyruvate + H2O (R00985, EC 4.1.3.27). Catalysed by anthranilate synthase component I: H3H32_29900; anthranilate synthase component II: H3H32_03995, H3H32_29905. Alternatively: Chorismate + L-Glutamine <=> Anthranilate + Pyruvate + L-Glutamate (R00986, EC 4.1.3.27). Catalysed by anthranilate synthase component I: H3H32_29900; anthranilate synthase component II: H3H32_03995, H3H32_29905.
(2) Anthranilate <=> N-(5-Phospho-D-ribosyl)anthranilate. N-(5-Phospho-D-ribosyl)anthranilate + Diphosphate <=> Anthranilate + 5-Phospho-alpha-D-ribose 1-diphosphate (R01073, EC 2.4.2.18). Catalysed by anthranilate phosphoribosyltransferase: trpD (H3H32_29910).
(3) N-(5-Phospho-D-ribosyl)anthranilate <=> 1-(2-Carboxyphenylamino)-1-deoxy-D-ribulose 5-phosphate (R03509, EC 5.3.1.24). Catalysed by phosphoribosylanthranilate isomerase: H3H32_17960, H3H32_24245, H3H32_29920.
(4) 1-(2-Carboxyphenylamino)-1-deoxy-D-ribulose 5-phosphate <=> Indoleglycerol phosphate. 1-(2-Carboxyphenylamino)-1-deoxy-D-ribulose 5-phosphate <=> Indoleglycerol phosphate + CO2 + H2O (R03508, EC 4.1.1.48). Catalysed by indole-3-glycerol phosphate synthase: trpC (H3H32_29915).
(5) Indoleglycerol phosphate <=> L-Tryptophan. L-Serine + Indoleglycerol phosphate <=> L-Tryptophan + D-Glyceraldehyde 3-phosphate + H2O (R02722, EC 4.2.1.20). Catalysed by tryptophan synthase alpha chain: H3H32_29940; tryptophan synthase beta chain: trpB (H3H32_29935).

Pyrimidine degradation, uracil => beta-alanine, thymine => 3-aminoisobutanoate (module M00046, complete in this genome)
(1) Uracil <=> 5,6-Dihydrouracil. 5,6-Dihydrouracil + NAD+ <=> Uracil + NADH + H+ (R00977, EC 1.3.1.1). Catalysed by dihydropyrimidine dehydrogenase (NAD+) subunit PreT: H3H32_12530; dihydropyrimidine dehydrogenase (NAD+) subunit PreA: preA (H3H32_12535).
(2) 5,6-Dihydrouracil <=> 3-Ureidopropionate. 5,6-Dihydrouracil + H2O <=> 3-Ureidopropionate (R02269, EC 3.5.2.2). Catalysed by dihydropyrimidinase: hydA (H3H32_12520).
(3) 3-Ureidopropionate <=> beta-Alanine. 3-Ureidopropionate + H2O <=> beta-Alanine + CO2 + Ammonia (R00905, EC 3.5.1.6). Catalysed by beta-ureidopropionase: H3H32_12525; beta-ureidopropionase / N-carbamoyl-L-amino-acid hydrolase: H3H32_12435, H3H32_12560.
(4) New starting compound: Thymine <=> (R)-5,6-Dihydrothymine. (R)-5,6-Dihydrothymine + NAD+ <=> Thymine + NADH + H+ (R11026, EC 1.3.1.1). Catalysed by dihydropyrimidine dehydrogenase (NAD+) subunit PreT: H3H32_12530; dihydropyrimidine dehydrogenase (NAD+) subunit PreA: preA.
(5) (R)-5,6-Dihydrothymine <=> (R)-3-Ureidoisobutyrate. (R)-5,6-Dihydrothymine + H2O <=> (R)-3-Ureidoisobutyrate (R03055, EC 3.5.2.2). Catalysed by dihydropyrimidinase: hydA.
(6) (R)-3-Ureidoisobutyrate <=> (R)-3-Amino-2-methylpropanoate. (R)-3-Ureidoisobutyrate + H2O <=> (R)-3-Amino-2-methylpropanoate + CO2 + Ammonia (R04666, EC 3.5.1.6). Catalysed by beta-ureidopropionase: H3H32_12525; beta-ureidopropionase / N-carbamoyl-L-amino-acid hydrolase: H3H32_12435, H3H32_12560.

Threonine biosynthesis, aspartate => homoserine => threonine (module M00018, complete in this genome)
(1) L-Aspartate <=> 4-Phospho-L-aspartate. Reaction R00480 (H3H32_30440, H3H32_31275, thrA), as in step 1 of module M00527.
(2) 4-Phospho-L-aspartate <=> L-Aspartate 4-semialdehyde. Reaction R02291 (H3H32_31825), as in step 2 of module M00527.
(3) L-Aspartate 4-semialdehyde <=> L-Homoserine. L-Homoserine + NAD+ <=> L-Aspartate 4-semialdehyde + NADH + H+ (R01773, EC 1.1.1.3). Catalysed by bifunctional aspartokinase / homoserine dehydrogenase 1: thrA. Alternatively: L-Homoserine + NADP+ <=> L-Aspartate 4-semialdehyde + NADPH + H+ (R01775, EC 1.1.1.3). Catalysed by bifunctional aspartokinase / homoserine dehydrogenase 1: thrA.
(4) L-Homoserine <=> O-Phospho-L-homoserine. ATP + L-Homoserine <=> ADP + O-Phospho-L-homoserine (R01771, EC 2.7.1.39). Catalysed by homoserine kinase: H3H32_35200.
(5) O-Phospho-L-homoserine <=> L-Threonine. O-Phospho-L-homoserine + H2O <=> L-Threonine + Orthophosphate (R01466, EC 4.2.3.1). Catalysed by threonine synthase: H3H32_05360, thrC (H3H32_30185).

Lycopene biosynthesis, geranylgeranyl-PP => lycopene (module M00097, complete in this genome)
(1) Geranylgeranyl diphosphate <=> Prephytoene diphosphate. 2 Geranylgeranyl diphosphate <=> Diphosphate + Prephytoene diphosphate (R02065, EC 2.5.1.32). Catalysed by 15-cis-phytoene synthase: H3H32_33800.
(2) Prephytoene diphosphate <=> 15-cis-Phytoene. Prephytoene diphosphate <=> Diphosphate + 15-cis-Phytoene (R04218, EC 2.5.1.32). Catalysed by 15-cis-phytoene synthase: H3H32_33800.
(3) 15-cis-Phytoene <=> 15,9'-dicis-Phytofluene. Reaction R09653. No gene is listed for this step.
(4) 15,9'-dicis-Phytofluene <=> 9,15,9'-tricis-zeta-Carotene. Reaction R09654. No gene is listed for this step.
(5) 9,15,9'-tricis-zeta-Carotene <=> 9,9'-dicis-zeta-Carotene. Reaction R09655. No gene is listed for this step.
(6) 9,9'-dicis-zeta-Carotene <=> 7,9,9'-tricis-Neurosporene. Reaction R09656. No gene is listed for this step.
(7) 7,9,9'-tricis-Neurosporene <=> 7,9,7',9'-tetracis-Lycopene. Reaction R09658. No gene is listed for this step.
(8) 7,9,7',9'-tetracis-Lycopene <=> Lycopene. Reaction R07512. No gene is listed for this step.
(9) From the product of step 2: 15-cis-Phytoene <=> all-trans-Phytofluene. 15-cis-Phytoene + Acceptor <=> all-trans-Phytofluene + Reduced acceptor (R09692, EC 1.3.99.28, 1.3.99.29, 1.3.99.31). Catalysed by phytoene desaturase: crtI (H3H32_33805).
(10) all-trans-Phytofluene <=> all-trans-zeta-Carotene. all-trans-Phytofluene + Acceptor <=> all-trans-zeta-Carotene + Reduced acceptor (R04787, EC 1.3.99.28, 1.3.99.29, 1.3.99.31). Catalysed by phytoene desaturase: crtI.
(11) all-trans-zeta-Carotene <=> all-trans-Neurosporene. all-trans-zeta-Carotene + Reduced acceptor + Oxygen <=> all-trans-Neurosporene + 2 H2O + Acceptor (R04798, EC 1.3.99.26, 1.3.99.28, 1.3.99.31). Catalysed by phytoene desaturase: crtI.
(12) all-trans-Neurosporene <=> Lycopene. all-trans-Neurosporene + Reduced acceptor + Oxygen <=> Lycopene + Acceptor + 2 H2O (R04800, EC 1.3.99.26, 1.3.99.31). Catalysed by phytoene desaturase: crtI.

Adenine ribonucleotide degradation, AMP => Urate (module M00958, complete in this genome)
(1) AMP <=> IMP. Reaction R00181. No gene is listed for this step.
(2) IMP <=> Inosine. IMP + H2O <=> Inosine + Orthophosphate (R01126, EC 3.1.3.5). Catalysed by 5'-nucleotidase: H3H32_01050; 5'/3'-nucleotidase: surE (H3H32_05335).
(3) From the substrate of step 1: AMP <=> Adenosine. AMP + H2O <=> Adenosine + Orthophosphate (R00183, EC 3.1.3.5). Catalysed by 5'-nucleotidase: H3H32_01050; 5'/3'-nucleotidase: surE.
(4) Adenosine <=> Inosine. Adenosine + H2O <=> Inosine + Ammonia (R01560, EC 3.5.4.4). Catalysed by adenosine deaminase: H3H32_01880; purine-nucleoside/S-methyl-5'-thioadenosine phosphorylase / adenosine deaminase: pgeF (H3H32_23520).
(5) Inosine <=> Hypoxanthine. Inosine + Orthophosphate <=> Hypoxanthine + alpha-D-Ribose 1-phosphate (R01863, EC 2.4.2.1). Catalysed by purine-nucleoside phosphorylase: H3H32_26870; purine-nucleoside/S-methyl-5'-thioadenosine phosphorylase / adenosine deaminase: pgeF.
(6) Hypoxanthine <=> Xanthine. Hypoxanthine + NAD+ + H2O <=> Xanthine + NADH + H+ (R01768, EC 1.17.1.4). Catalysed by xanthine dehydrogenase YagR molybdenum-binding subunit: H3H32_01165, H3H32_12610, H3H32_12910; xanthine dehydrogenase YagS FAD-binding subunit: H3H32_01160, H3H32_12615, H3H32_12915; xanthine dehydrogenase small subunit: H3H32_12545; xanthine dehydrogenase large subunit: H3H32_12550; xanthine dehydrogenase YagT iron-sulfur-binding subunit: H3H32_12620, H3H32_12920.
(7) Xanthine <=> Urate. Xanthine + NAD+ + H2O <=> Urate + NADH + H+ (R02103, EC 1.17.1.4). Catalysed by xanthine dehydrogenase YagR molybdenum-binding subunit: H3H32_01165, H3H32_12610, H3H32_12910; xanthine dehydrogenase YagS FAD-binding subunit: H3H32_01160, H3H32_12615, H3H32_12915; xanthine dehydrogenase small subunit: H3H32_12545; xanthine dehydrogenase large subunit: H3H32_12550; xanthine dehydrogenase YagT iron-sulfur-binding subunit: H3H32_12620, H3H32_12920.

Ornithine biosynthesis, glutamate => ornithine (module M00028, complete in this genome)
(1) L-Glutamate <=> N-Acetyl-L-glutamate. Acetyl-CoA + L-Glutamate <=> CoA + N-Acetyl-L-glutamate (R00259, EC 2.3.1.1). Catalysed by amino-acid N-acetyltransferase: H3H32_07360, H3H32_08695.
(2) N-Acetyl-L-glutamate <=> N-Acetyl-L-glutamate 5-phosphate. ATP + N-Acetyl-L-glutamate <=> ADP + N-Acetyl-L-glutamate 5-phosphate (R02649, EC 2.7.2.8). Catalysed by acetylglutamate kinase: argB (H3H32_19205).
(3) N-Acetyl-L-glutamate 5-phosphate <=> N-Acetyl-L-glutamate 5-semialdehyde. N-Acetyl-L-glutamate 5-semialdehyde + Orthophosphate + NADP+ <=> N-Acetyl-L-glutamate 5-phosphate + NADPH + H+ (R03443, EC 1.2.1.38). Catalysed by N-acetyl-gamma-glutamyl-phosphate reductase: H3H32_01575.
(4) N-Acetyl-L-glutamate 5-semialdehyde <=> N-Acetylornithine. N-Acetylornithine + 2-Oxoglutarate <=> N-Acetyl-L-glutamate 5-semialdehyde + L-Glutamate (R02283, EC 2.6.1.11). Catalysed by acetylornithine/N-succinyldiaminopimelate aminotransferase: H3H32_19230.
(5) N-Acetylornithine <=> L-Ornithine. N-Acetylornithine + H2O <=> Acetate + L-Ornithine (R00669, EC 3.5.1.16). Catalysed by acetylornithine deacetylase: H3H32_00775.

Guanine ribonucleotide biosynthesis, IMP => GDP,GTP (module M00050, complete in this genome)
(1) IMP <=> Xanthosine 5'-phosphate. IMP + NAD+ + H2O <=> Xanthosine 5'-phosphate + NADH + H+ (R01130, EC 1.1.1.205). Catalysed by IMP dehydrogenase: guaB (H3H32_19030).
(2) Xanthosine 5'-phosphate <=> GMP. ATP + Xanthosine 5'-phosphate + Ammonia <=> AMP + Diphosphate + GMP (R01230, EC 6.3.5.2). Catalysed by GMP synthase (glutamine-hydrolysing): guaA (H3H32_06050). Alternatively: ATP + Xanthosine 5'-phosphate + L-Glutamine + H2O <=> AMP + Diphosphate + GMP + L-Glutamate (R01231, EC 6.3.5.2). Catalysed by GMP synthase (glutamine-hydrolysing): guaA.
(3) GMP <=> GDP. ATP + GMP <=> ADP + GDP (R00332, EC 2.7.4.8). Catalysed by guanylate kinase: gmk (H3H32_30335).
(4) GDP <=> GTP. ATP + GDP <=> ADP + GTP (R00330, EC 2.7.4.6). Catalysed by nucleoside-diphosphate kinase: H3H32_27460.

Pyrimidine ribonucleotide biosynthesis, UMP => UDP/UTP,CDP/CTP (module M00052, complete in this genome)
(1) UMP <=> UDP. ATP + UMP <=> ADP + UDP (R00158, EC 2.7.4.22). Catalysed by uridylate kinase: H3H32_13710.
(2) UDP <=> UTP. ATP + UDP <=> ADP + UTP (R00156, EC 2.7.4.6). Catalysed by nucleoside-diphosphate kinase: H3H32_27460.
(3) UTP <=> CTP. ATP + UTP + Ammonia <=> ADP + Orthophosphate + CTP (R00571, EC 6.3.4.2). Catalysed by CTP synthase: H3H32_12285. Alternatively: ATP + UTP + L-Glutamine + H2O <=> ADP + Orthophosphate + CTP + L-Glutamate (R00573, EC 6.3.4.2). Catalysed by CTP synthase: H3H32_12285.
(4) CTP <=> CDP. ATP + CDP <=> ADP + CTP (R00570, EC 2.7.4.6). Catalysed by nucleoside-diphosphate kinase: H3H32_27460.

ADP-LDmanHep biosynthesis, sedoheptulose-7P => ADP-LDmanHep (module M00064, complete in this genome)
(1) Sedoheptulose 7-phosphate <=> D-glycero-beta-D-manno-Heptose 7-phosphate (R05645, EC 5.3.1.28). Catalysed by D-sedoheptulose 7-phosphate isomerase: H3H32_14190, lpcA (H3H32_32845).
(2) D-glycero-beta-D-manno-Heptose 7-phosphate <=> D-glycero-beta-D-manno-Heptose 1,7-bisphosphate. ATP + D-glycero-beta-D-manno-Heptose 7-phosphate <=> ADP + D-glycero-beta-D-manno-Heptose 1,7-bisphosphate (R05646, EC 2.7.1.167). Catalysed by D-glycero-beta-D-manno-heptose-7-phosphate kinase: H3H32_35015.
(3) D-glycero-beta-D-manno-Heptose 1,7-bisphosphate <=> D-glycero-beta-D-manno-Heptose 1-phosphate. D-glycero-beta-D-manno-Heptose 1,7-bisphosphate + H2O <=> D-glycero-beta-D-manno-Heptose 1-phosphate + Orthophosphate (R05647, EC 3.1.3.82). Catalysed by D-glycero-D-manno-heptose 1,7-bisphosphate phosphatase: H3H32_30235.
(4) D-glycero-beta-D-manno-Heptose 1-phosphate <=> ADP-D-glycero-beta-D-manno-heptose. ATP + D-glycero-beta-D-manno-Heptose 1-phosphate <=> Diphosphate + ADP-D-glycero-beta-D-manno-heptose (R05644, EC 2.7.7.70). Catalysed by D-glycero-beta-D-manno-heptose 1-phosphate adenylyltransferase: rfaE2 (H3H32_22940).
(5) ADP-D-glycero-beta-D-manno-heptose <=> ADP-L-glycero-beta-D-manno-heptose (R05176, EC 5.1.3.20). Catalysed by ADP-L-glycero-D-manno-heptose 6-epimerase: rfaD (H3H32_23485).

NAD biosynthesis, aspartate => quinolinate => NAD (module M00115, complete in this genome)
(1) L-Aspartate <=> Iminoaspartate. L-Aspartate + Oxygen <=> Iminoaspartate + Hydrogen peroxide (R00481, EC 1.4.3.16). Catalysed by L-aspartate oxidase: nadB (H3H32_29505).
(2) Iminoaspartate <=> Quinolinate. Quinolinate + 2 H2O + Orthophosphate <=> Iminoaspartate + Glycerone phosphate (R04292, EC 2.5.1.72). Catalysed by quinolinate synthase: nadA (H3H32_29490).
(3) Quinolinate <=> Nicotinate D-ribonucleotide. Nicotinate D-ribonucleotide + Diphosphate + CO2 <=> Quinolinate + 5-Phospho-alpha-D-ribose 1-diphosphate (R03348, EC 2.4.2.19). Catalysed by nicotinate-nucleotide pyrophosphorylase (carboxylating): nadC (H3H32_29645).
(4) Nicotinate D-ribonucleotide <=> Deamino-NAD+. ATP + Nicotinate D-ribonucleotide <=> Diphosphate + Deamino-NAD+ (R03005, EC 2.7.7.1, 2.7.7.18). Catalysed by nicotinate-nucleotide adenylyltransferase: H3H32_30340; HTH-type transcriptional regulator, transcriptional repressor of NAD biosynthesis genes: H3H32_33060.
(5) Deamino-NAD+ <=> NAD+. ATP + Deamino-NAD+ + L-Glutamine + H2O <=> AMP + Diphosphate + NAD+ + L-Glutamate (R00257, EC 6.3.5.1). Catalysed by NAD+ synthase (glutamine-hydrolysing): H3H32_03905.

Coenzyme A biosynthesis, pantothenate => CoA (module M00120, complete in this genome)
(1) Pantothenate <=> D-4'-Phosphopantothenate. ATP + Pantothenate <=> ADP + D-4'-Phosphopantothenate (R03018, EC 2.7.1.33). Catalysed by type III pantothenate kinase: H3H32_17485, H3H32_21930.
(2) D-4'-Phosphopantothenate <=> (R)-4'-Phosphopantothenoyl-L-cysteine. CTP + D-4'-Phosphopantothenate + L-Cysteine <=> CMP + Diphosphate + (R)-4'-Phosphopantothenoyl-L-cysteine (R04231, EC 6.3.2.5). Catalysed by phosphopantothenoylcysteine decarboxylase / phosphopantothenate---cysteine ligase: coaBC (H3H32_17445).
(3) (R)-4'-Phosphopantothenoyl-L-cysteine <=> Pantetheine 4'-phosphate. (R)-4'-Phosphopantothenoyl-L-cysteine <=> Pantetheine 4'-phosphate + CO2 (R03269, EC 4.1.1.36). Catalysed by phosphopantothenoylcysteine decarboxylase / phosphopantothenate---cysteine ligase: coaBC.
(4) Pantetheine 4'-phosphate <=> Dephospho-CoA. ATP + Pantetheine 4'-phosphate <=> Diphosphate + Dephospho-CoA (R03035, EC 2.7.7.3). Catalysed by pantetheine-phosphate adenylyltransferase: coaD (H3H32_15040).
(5) Dephospho-CoA <=> CoA. ATP + Dephospho-CoA <=> ADP + CoA (R00130, EC 2.7.1.24). Catalysed by dephospho-CoA kinase: coaE (H3H32_00905).

Biotin biosynthesis, pimeloyl-ACP/CoA => biotin (module M00123, complete in this genome)
(1) Pimeloyl-[acyl-carrier protein] <=> 8-Amino-7-oxononanoate. Pimeloyl-[acyl-carrier protein] + L-Alanine <=> 8-Amino-7-oxononanoate + Acyl-carrier protein + CO2 (R10124, EC 2.3.1.47). Catalysed by 8-amino-7-oxononanoate synthase: H3H32_30415.
(2) New starting compound: Pimeloyl-CoA <=> 8-Amino-7-oxononanoate. Pimeloyl-CoA + L-Alanine <=> 8-Amino-7-oxononanoate + CoA + CO2 (R03210, EC 2.3.1.47). Catalysed by 8-amino-7-oxononanoate synthase: H3H32_30415.
(3) 8-Amino-7-oxononanoate <=> 7,8-Diaminononanoate. S-Adenosyl-L-methionine + 8-Amino-7-oxononanoate <=> S-Adenosyl-4-methylthio-2-oxobutanoate + 7,8-Diaminononanoate (R03231, EC 2.6.1.62). Catalysed by adenosylmethionine---8-amino-7-oxononanoate aminotransferase: bioA (H3H32_33250).
(4) 7,8-Diaminononanoate <=> Dethiobiotin. ATP + 7,8-Diaminononanoate + CO2 <=> ADP + Orthophosphate + Dethiobiotin (R03182, EC 6.3.3.3). Catalysed by dethiobiotin synthetase: bioD (H3H32_30420).
(5) Dethiobiotin <=> Biotin. Dethiobiotin + Sulfur donor + 2 S-Adenosyl-L-methionine + 2 e- + 2 H+ <=> Biotin + 2 L-Methionine + 2 5'-Deoxyadenosine (R01078, EC 2.8.1.6). Catalysed by biotin synthase: bioB (H3H32_13765).

Galacturonate degradation, bacteria, galacturonate => pyruvate + glyceraldehyde-3P (module M00631, complete in this genome)
(1) D-Galacturonate <=> D-Tagaturonate (R01983, EC 5.3.1.12). Catalysed by glucuronate isomerase: uxaC (H3H32_05065), uxaC (H3H32_05225).
(2) D-Tagaturonate <=> D-Altronate. D-Altronate + NAD+ <=> D-Tagaturonate + NADH + H+ (R02555, EC 1.1.1.58). Catalysed by tagaturonate reductase: H3H32_05075, H3H32_05205.
(3) D-Altronate <=> 2-Dehydro-3-deoxy-D-gluconate. D-Altronate <=> 2-Dehydro-3-deoxy-D-gluconate + H2O (R01540, EC 4.2.1.7). Catalysed by altronate hydrolase: H3H32_05070, H3H32_21025.
(4) 2-Dehydro-3-deoxy-D-gluconate <=> 2-Dehydro-3-deoxy-6-phospho-D-gluconate. ATP + 2-Dehydro-3-deoxy-D-gluconate <=> ADP + 2-Dehydro-3-deoxy-6-phospho-D-gluconate (R01541, EC 2.7.1.45). Catalysed by 2-dehydro-3-deoxygluconokinase: H3H32_05060, H3H32_05210.
(5) 2-Dehydro-3-deoxy-6-phospho-D-gluconate <=> Pyruvate + D-Glyceraldehyde 3-phosphate. 2-Dehydro-3-deoxy-6-phospho-D-gluconate <=> D-Glyceraldehyde 3-phosphate + Pyruvate (R05605, EC 4.1.2.14). Catalysed by 2-dehydro-3-deoxyphosphogluconate aldolase / (4S)-4-hydroxy-2-oxoglutarate aldolase: H3H32_05055, H3H32_18955.

Molybdenum cofactor biosynthesis, GTP => molybdenum cofactor (module M00880, complete in this genome)
(1) GTP <=> (8S)-3',8-Cyclo-7,8-dihydroguanosine 5'-triphosphate. GTP + S-Adenosyl-L-methionine + Reduced acceptor <=> (8S)-3',8-Cyclo-7,8-dihydroguanosine 5'-triphosphate + 5'-Deoxyadenosine + L-Methionine + Acceptor (R09394, EC 4.1.99.22). Catalysed by GTP 3',8-cyclase: moaA (H3H32_00560).
(2) (8S)-3',8-Cyclo-7,8-dihydroguanosine 5'-triphosphate <=> Precursor Z. (8S)-3',8-Cyclo-7,8-dihydroguanosine 5'-triphosphate + H2O <=> Precursor Z + Diphosphate (R11372, EC 4.6.1.17). Catalysed by cyclic pyranopterin monophosphate synthase: moaC (H3H32_15190).
